One subsystem of AGORA2 Streptococcus agalactiae str Gottschalk 999B, a genome-scale metabolic model of Streptococcus agalactiae str Gottschalk 999B, version 2.01: 11 reactions and 10 genes.

reaction | equation | compartment | EC | gene rule | PMID
adenylsuccinate lyase | N6-(1,2-Dicarboxyethyl)-AMP <-> AMP + Fumarate | cytosol | 4.3.2.2 | (WP_000572890.1 or SAG0216_RS112265) or (WP_000572890.1 or SAG0216_RS112265) | -
adenylosuccinate lyase | (S)-2-[5-Amino-1-(5-phospho-D-ribosyl)imidazole-4-carboxamido]succinate <-> 5-Amino-1-(5-Phospho-D-ribosyl)imidazole-4-carboxamide + Fumarate | cytosol | 4.3.2.2 | (WP_000572890.1 or SAG0216_RS112265) or (WP_000572890.1 or SAG0216_RS112265) | -
Phosphoribosylaminoimidazolecarboxamide Formyltransferase | 10-Formyltetrahydrofolate + 5-Amino-1-(5-Phospho-D-ribosyl)imidazole-4-carboxamide <-> 5-Formamido-1-(5-phospho-D-ribosyl)imidazole-4-carboxamide + 5,6,7,8-Tetrahydrofolate | cytosol | 2.1.2.3 | 1105242.3.1943_12.peg | -
IMP Cyclohydrolase | H2O + IMP <-> 5-Formamido-1-(5-phospho-D-ribosyl)imidazole-4-carboxamide | cytosol | 2.1.2.3, 3.5.4.10 | 1105242.3.1943_12.peg | -
Glutamine Phosphoribosyldiphosphate Amidotransferase | L-glutamine + H2O + 5-Phospho-alpha-D-ribose 1-diphosphate -> L-glutamate + Diphosphate + 5-Phospho-beta-D-ribosylamine | cytosol | 2.4.2.14 | 1105242.3.1939.peg | -
phosphoribosylglycinamide synthetase | ATP + Glycine + 5-Phospho-beta-D-ribosylamine -> ADP + N1-(5-Phospho-D-ribosyl)glycinamide + H+ + phosphate | cytosol | 6.3.4.13 | 1105242.3.1956.peg | -
phosphoribosylglycinamide formyltransferase, irreversible | 10-Formyltetrahydrofolate + N1-(5-Phospho-D-ribosyl)glycinamide -> N2-Formyl-N1-(5-phospho-D-ribosyl)glycinamide + H+ + 5,6,7,8-Tetrahydrofolate | cytosol | 2.1.2.2 | 1105242.3.1941_3.peg | -
Phosphoribosylformylglycinamidine Synthase | ATP + N2-Formyl-N1-(5-phospho-D-ribosyl)glycinamide + L-glutamine + H2O -> ADP + 2-(Formamido)-N1-(5-phospho-D-ribosyl)acetamidine + L-glutamate + H+ + phosphate | cytosol | 6.3.5.3 | 1105242.3.1938_5_6.peg or 1105242.3.1938_5_6.peg | -
phosphoribosylaminoimidazole synthase | ATP + 2-(Formamido)-N1-(5-phospho-D-ribosyl)acetamidine -> ADP + 5-amino-1-(5-phospho-D-ribosyl)imidazole + 2 H+ + phosphate | cytosol | 6.3.3.1 | 1105242.3.1940_8.peg | -
Phosphoribosylaminoimidazole carboxylase | 5-amino-1-(5-phospho-D-ribosyl)imidazole + ATP + Bicarbonate -> 5-amino-1-(5-phospho-D-ribosyl)imidazole-4-carboxylate + ADP + H+ + phosphate | cytosol | 4.1.1.21 | 1105242.3.1958_15.peg | -
phosphoribosylaminoimidazolesuccinocarboxamide synthase | 5-amino-1-(5-phospho-D-ribosyl)imidazole-4-carboxylate + L-aspartate + ATP -> (S)-2-[5-Amino-1-(5-phospho-D-ribosyl)imidazole-4-carboxamido]succinate + ADP + H+ + phosphate | cytosol | 6.3.2.6 | 1105242.3.1937_10.peg | -

Genes: WP_000572890.1, SAG0216_RS112265, 1105242.3.1943_12.peg, 1105242.3.1958_15.peg, 1105242.3.1941_3.peg, 1105242.3.1939.peg, 1105242.3.1956.peg, 1105242.3.1940_8.peg, 1105242.3.1937_10.peg, 1105242.3.1938_5_6.peg

Subsystem: Purine synthesis